# Peptidoglycan biosynthesis - Bacillus sp. E25
KEGG pathway baez00550
Organism: Bacillus sp. E25 (Prokaryotes > Bacteria > Bacilli > Bacillus)
Derived from the reference map by orthology, which does not show that the pathway is active here.
Class: Metabolism > Glycan biosynthesis and metabolism

Peptidoglycan is a macromolecule made of long aminosugar strands cross-linked by short peptides. It forms the cell wall in bacteria surrounding the cytoplasmic membrane. The glycan strands are typically comprised of repeating N-acetylglucosamine (GlcNAc) and N-acetylmuramic acid (MurNAc) disaccharides. Each MurNAc is linked to a peptide of three to five amino acid residues. Disaccharide subunits are first assembled on the cytoplasmic side of the bacterial membrane on a polyisoprenoid anchor (lipid I and II). Polymerization of disaccharide subunits by transglycosylases and cross-linking of glycan strands by transpeptidases occur on the other side of the membrane. Bacterial cell wall biosynthesis inhibitors form a major class of antibiotics.

Reactions
* UDP-N-acetyl-alpha-D-glucosamine => UDP-N-acetyl-3-(1-carboxyvinyl)-D-glucosamine. Phosphoenolpyruvate + UDP-N-acetyl-alpha-D-glucosamine <=> UDP-N-acetyl-3-(1-carboxyvinyl)-D-glucosamine + Orthophosphate (R00660, EC 2.5.1.7). Catalysed by UDP-N-acetylglucosamine 1-carboxyvinyltransferase: murA (DPQ26_29405), DPQ26_29645.
* UDP-N-acetyl-3-(1-carboxyvinyl)-D-glucosamine => UDP-N-acetylmuramate. UDP-N-acetylmuramate + NAD+ <=> UDP-N-acetyl-3-(1-carboxyvinyl)-D-glucosamine + NADH + H+ (R03191, EC 1.3.1.98). Catalysed by UDP-N-acetylmuramate dehydrogenase: DPQ26_22435, DPQ26_28355.
* UDP-N-acetylmuramate => UDP-N-acetylmuramoyl-L-alanine. ATP + UDP-N-acetylmuramate + L-Alanine <=> ADP + Orthophosphate + UDP-N-acetylmuramoyl-L-alanine (R03193, EC 6.3.2.8). Catalysed by UDP-N-acetylmuramate--alanine ligase: DPQ26_26355.
* UDP-N-acetylmuramoyl-L-alanine => UDP-N-acetylmuramoyl-L-alanyl-D-glutamate. ATP + UDP-N-acetylmuramoyl-L-alanine + D-Glutamate <=> ADP + Orthophosphate + UDP-N-acetylmuramoyl-L-alanyl-D-glutamate (R02783, EC 6.3.2.9). Catalysed by UDP-N-acetylmuramoylalanine--D-glutamate ligase: DPQ26_22450.
* UDP-N-acetylmuramoyl-L-alanyl-gamma-D-glutamyl-L-lysine + D-Alanyl-D-alanine => UDPMurNAc(oyl-L-Ala-D-gamma-Glu-L-Lys-D-Ala-D-Ala). ATP + UDP-N-acetylmuramoyl-L-alanyl-gamma-D-glutamyl-L-lysine + D-Alanyl-D-alanine <=> ADP + Orthophosphate + UDPMurNAc(oyl-L-Ala-D-gamma-Glu-L-Lys-D-Ala-D-Ala) (R04573, EC 6.3.2.10). Catalysed by UDP-N-acetylmuramoyl-tripeptide--D-alanyl-D-alanine ligase: murF (DPQ26_01655).
* UDPMurNAc(oyl-L-Ala-D-gamma-Glu-L-Lys-D-Ala-D-Ala) + di-trans,poly-cis-Undecaprenyl phosphate => MurAc(oyl-L-Ala-D-gamma-Glu-L-Lys-D-Ala-D-Ala)-diphospho-undecaprenol. UDPMurNAc(oyl-L-Ala-D-gamma-Glu-L-Lys-D-Ala-D-Ala) + di-trans,poly-cis-Undecaprenyl phosphate <=> UMP + MurAc(oyl-L-Ala-D-gamma-Glu-L-Lys-D-Ala-D-Ala)-diphospho-undecaprenol (R05629, EC 2.7.8.13). Catalysed by phospho-N-acetylmuramoyl-pentapeptide-transferase: DPQ26_22455.
* MurAc(oyl-L-Ala-D-gamma-Glu-L-Lys-D-Ala-D-Ala)-diphospho-undecaprenol => Undecaprenyl-diphospho-N-acetylmuramoyl-(N-acetylglucosamine)-L-alanyl-gamma-D-glutamyl-L-lysyl-D-alanyl-D-alanine. MurAc(oyl-L-Ala-D-gamma-Glu-L-Lys-D-Ala-D-Ala)-diphospho-undecaprenol + UDP-N-acetyl-alpha-D-glucosamine <=> Undecaprenyl-diphospho-N-acetylmuramoyl-(N-acetylglucosamine)-L-alanyl-gamma-D-glutamyl-L-lysyl-D-alanyl-D-alanine + UDP (R05662, EC 2.4.1.227). Catalysed by UDP-N-acetylglucosamine--N-acetylmuramyl-(pentapeptide) pyrophosphoryl-undecaprenol N-acetylglucosamine transferase: DPQ26_21620, murG (DPQ26_22440), DPQ26_24205.
* UDP-N-acetylmuramoyl-L-alanyl-D-glutamate => UDP-N-acetylmuramoyl-L-alanyl-gamma-D-glutamyl-meso-2,6-diaminopimelate. ATP + UDP-N-acetylmuramoyl-L-alanyl-D-glutamate + meso-2,6-Diaminoheptanedioate <=> ADP + Orthophosphate + UDP-N-acetylmuramoyl-L-alanyl-gamma-D-glutamyl-meso-2,6-diaminopimelate (R02788, EC 6.3.2.13). Catalysed by UDP-N-acetylmuramoyl-L-alanyl-D-glutamate--2,6-diaminopimelate ligase: DPQ26_22460.
* UDP-N-acetylmuramoyl-L-alanyl-gamma-D-glutamyl-meso-2,6-diaminopimelate + D-Alanyl-D-alanine => UDP-N-acetylmuramoyl-L-alanyl-D-glutamyl-6-carboxy-L-lysyl-D-alanyl-D-alanine. ATP + UDP-N-acetylmuramoyl-L-alanyl-gamma-D-glutamyl-meso-2,6-diaminopimelate + D-Alanyl-D-alanine <=> ADP + Orthophosphate + UDP-N-acetylmuramoyl-L-alanyl-D-glutamyl-6-carboxy-L-lysyl-D-alanyl-D-alanine (R04617, EC 6.3.2.10). Catalysed by UDP-N-acetylmuramoyl-tripeptide--D-alanyl-D-alanine ligase: murF.
* UDP-N-acetylmuramoyl-L-alanyl-D-glutamyl-6-carboxy-L-lysyl-D-alanyl-D-alanine + di-trans,poly-cis-Undecaprenyl phosphate => Undecaprenyl-diphospho-N-acetylmuramoyl-L-alanyl-D-glutamyl-meso-2,6-diaminopimeloyl-D-alanyl-D-alanine. UDP-N-acetylmuramoyl-L-alanyl-D-glutamyl-6-carboxy-L-lysyl-D-alanyl-D-alanine + di-trans,poly-cis-Undecaprenyl phosphate <=> UMP + Undecaprenyl-diphospho-N-acetylmuramoyl-L-alanyl-D-glutamyl-meso-2,6-diaminopimeloyl-D-alanyl-D-alanine (R05630, EC 2.7.8.13). Catalysed by phospho-N-acetylmuramoyl-pentapeptide-transferase: DPQ26_22455.
* Undecaprenyl-diphospho-N-acetylmuramoyl-L-alanyl-D-glutamyl-meso-2,6-diaminopimeloyl-D-alanyl-D-alanine => Undecaprenyl-diphospho-N-acetylmuramoyl-(N-acetylglucosamine)-L-alanyl-D-glutamyl-meso-2,6-diaminopimeloyl-D-alanyl-D-alanine. Undecaprenyl-diphospho-N-acetylmuramoyl-L-alanyl-D-glutamyl-meso-2,6-diaminopimeloyl-D-alanyl-D-alanine + UDP-N-acetyl-alpha-D-glucosamine <=> Undecaprenyl-diphospho-N-acetylmuramoyl-(N-acetylglucosamine)-L-alanyl-D-glutamyl-meso-2,6-diaminopimeloyl-D-alanyl-D-alanine + UDP (R05032, EC 2.4.1.227). Catalysed by UDP-N-acetylglucosamine--N-acetylmuramyl-(pentapeptide) pyrophosphoryl-undecaprenol N-acetylglucosamine transferase: DPQ26_21620, murG, DPQ26_24205.
* UDP-N-acetyl-3-(1-carboxyvinyl)-D-glucosamine => UDP-N-acetylmuramate. UDP-N-acetylmuramate + NADP+ <=> UDP-N-acetyl-3-(1-carboxyvinyl)-D-glucosamine + NADPH + H+ (R03192, EC 1.3.1.98). Catalysed by UDP-N-acetylmuramate dehydrogenase: DPQ26_22435, DPQ26_28355.
* D-Alanine <=> D-Alanyl-D-alanine. ATP + 2 D-Alanine <=> ADP + Orthophosphate + D-Alanyl-D-alanine (R01150, EC 6.3.2.4). Catalysed by D-alanine-D-alanine ligase: DPQ26_01650, DPQ26_14305.
* di-trans,poly-cis-Undecaprenol => di-trans,poly-cis-Undecaprenyl phosphate. ATP + di-trans,poly-cis-Undecaprenol <=> ADP + di-trans,poly-cis-Undecaprenyl phosphate (R05626, EC 2.7.1.66). Catalysed by undecaprenol kinase: DPQ26_24440.
* trans,trans-Farnesyl diphosphate => di-trans,poly-cis-Undecaprenyl diphosphate. trans,trans-Farnesyl diphosphate + 8 Isopentenyl diphosphate <=> di-trans,poly-cis-Undecaprenyl diphosphate + 8 Diphosphate (R06447, EC 2.5.1.31). Catalysed by undecaprenyl diphosphate synthase: DPQ26_22000.
* di-trans,poly-cis-Undecaprenyl diphosphate => di-trans,poly-cis-Undecaprenyl phosphate. di-trans,poly-cis-Undecaprenyl diphosphate + H2O <=> di-trans,poly-cis-Undecaprenyl phosphate + Orthophosphate (R05627, EC 3.6.1.27). Catalysed by undecaprenyl-diphosphatase: DPQ26_01900, DPQ26_03695, DPQ26_07340, DPQ26_14745; undecaprenyl-diphosphatase: DPQ26_14510, DPQ26_18310.

Other genes on the map
* DPQ26_08155: PBP1A family penicillin-binding protein [K05366; EC 2.4.99.28, 3.4.16.4]
* DPQ26_11575: PBP1A family penicillin-binding protein [K05366; EC 2.4.99.28, 3.4.16.4]
* DPQ26_13550: PBP1A family penicillin-binding protein [K05366; EC 2.4.99.28, 3.4.16.4]
* DPQ26_05790: PBP1A family penicillin-binding protein [K12555; EC 2.4.99.28, 3.4.16.4]
* DPQ26_07685: PBP1A family penicillin-binding protein [K12555; EC 2.4.99.28, 3.4.16.4]
* DPQ26_29845: PBP1A family penicillin-binding protein [K21464; EC 2.4.99.28, 3.4.16.4]
* spoVE (DPQ26_22445): (GenBank) stage V sporulation protein E [K03588; EC 2.4.99.28]
* DPQ26_22635: FtsW/RodA/SpoVE family cell cycle protein [K03588; EC 2.4.99.28]
* DPQ26_06525: rod shape-determining protein RodA [K05837; EC 2.4.99.28]
* DPQ26_23720: rod shape-determining protein RodA [K05837; EC 2.4.99.28]
* DPQ26_22470: penicillin-binding protein [K08724]
* DPQ26_22465: stage V sporulation protein
* (sporulation-specific: penicillin-binding protein)
* DPQ26_13125: penicillin-binding protein 2 [K21465]
* DPQ26_13915: penicillin-binding protein 2 [K21465]
* DPQ26_14425: penicillin-binding protein 2 [K21465]
* DPQ26_16780: penicillin-binding protein 2 [K21465]
* DPQ26_24305: penicillin-binding protein 2 [K21465]
* DPQ26_00090: D-alanyl-D-alanine carboxypeptidase [K07258; EC 3.4.16.4]
* DPQ26_06840: D-alanyl-D-alanine carboxypeptidase [K07258; EC 3.4.16.4]
* DPQ26_07755: D-alanyl-D-alanine carboxypeptidase [K07258; EC 3.4.16.4]
* DPQ26_09870: D-alanyl-D-alanine carboxypeptidase [K07258; EC 3.4.16.4]
* DPQ26_12235: D-alanyl-D-alanine carboxypeptidase [K07258; EC 3.4.16.4]
* DPQ26_14025: D-alanyl-D-alanine carboxypeptidase [K07258; EC 3.4.16.4]
* DPQ26_23300: D-alanyl-D-alanine carboxypeptidase [K07258; EC 3.4.16.4]
* DPQ26_28025: D-alanyl-D-alanine carboxypeptidase [K07258; EC 3.4.16.4]
* DPQ26_29915: D-alanyl-D-alanine carboxypeptidase [K07258; EC 3.4.16.4]
* DPQ26_10410: D-alanyl-D-alanine carboxypeptidase family protein [K07260; EC 3.4.17.14]
* DPQ26_13355: D-alanyl-D-alanine carboxypeptidase family protein [K07260; EC 3.4.17.14]
* DPQ26_19300: D-alanyl-D-alanine carboxypeptidase family protein [K07260; EC 3.4.17.14]
* DPQ26_20445: D-alanyl-D-alanine carboxypeptidase family protein [K07260; EC 3.4.17.14]
* DPQ26_25450: D-alanyl-D-alanine carboxypeptidase family protein [K07260; EC 3.4.17.14]
* DPQ26_27220: D-Ala-D-Ala carboxypeptidase VanY [K07260; EC 3.4.17.14]
